Organism: Mus musculus
Category: Metabolic

## Description
A triglyceride (TG, triacylglycerol, TAG, or triacylglyceride) is an ester derived from glycerol and three fatty acids. Triglycerides are the main constituents of body fat in humans and other animals, as well as vegetable fat. They are also present in the blood to enable the bidirectional transference of adipose fat and blood glucose from the liver, and are a major component of human skin oils (Wikipedia). De novo biosynthesis of triglycerides is also known as the phosphatidic acid pathway, and it is mainly associated with the liver and adipose tissue. All membrane-localized enzymes are coloured dark green in the image. First, dihydroxyacetone phosphate (or glycerone phosphate) from glycolysis is used by the cytosolic enzyme glycerol-3-phosphate dehydrogenase [NAD(+)] to synthesize sn-glycerol 3-phosphate. Second, the mitochondrial outer membrane enzyme glycerol-3-phosphate acyltransferase esterifies an acyl-group to the sn-1 position of sn-glycerol 3-phosphate to form 1-acyl-sn-glycerol 3-phosphate (lysophosphatidic acid or LPA). The next three steps are localized to the endoplasmic reticulum membrane. The enzyme 1-acyl-sn-glycerol-3-phosphate acyltransferase converts LPA into phosphatidic acid (1,2-diacyl-sn-glycerol 3-phosphate) by esterifying an acyl-group to the sn-2 position of the glycerol backbone. Next, magnesium-dependent phosphatidate phosphatase catalyzes the conversion of phosphatidic acid into diacylglycerol. Last, the enzyme diacylglycerol O-acyltransferase synthesizes triacylglycerol from diacylglycerol and a fatty acyl-CoA.

## Proteins
Diacylglycerol O-acyltransferase 1 (Dgat1, Q9Z2A7); Glycerol-3-phosphate acyltransferase 1, mitochondrial (Gpam, Q61586); Phosphatidate phosphatase LPIN1 (Lpin1, Q91ZP3); 1-acyl-sn-glycerol-3-phosphate acyltransferase beta (Agpat2, Q8K3K7); Glycerol-3-phosphate dehydrogenase [NAD(+)], cytoplasmic (Gpd1, P13707)

## Metabolites
Coenzyme A; DG(18:4(6Z,9Z,12Z,15Z)/18:4(6Z,9Z,12Z,15Z)/0:0); Dihydroxyacetone phosphate; Docosadienoyl-CoA; Glycerol 3-phosphate; Hydrogen Ion; LPA(18:4(6Z,9Z,12Z,15Z)/0:0); NAD; NADH; PA(18:4(6Z,9Z,12Z,15Z)/18:4(6Z,9Z,12Z,15Z)); Phosphate; Stearidonoyl-CoA; TG(18:4(6Z,9Z,12Z,15Z)/18:4(6Z,9Z,12Z,15Z)/22:2(13Z,16Z)); Water

## Reactions and transport
1. NADH + Dihydroxyacetone phosphate + Hydrogen Ion => NAD + Glycerol 3-phosphate; catalysed by Glycerol-3-phosphate dehydrogenase [NAD(+)], cytoplasmic (Gpd1)
2. Glycerol 3-phosphate + Stearidonoyl-CoA => Coenzyme A + LPA(18:4(6Z,9Z,12Z,15Z)/0:0); catalysed by Glycerol-3-phosphate acyltransferase 1, mitochondrial (Gpam)
3. Transport: LPA(18:4(6Z,9Z,12Z,15Z)/0:0) [Mitochondrial Outer Membrane] => LPA(18:4(6Z,9Z,12Z,15Z)/0:0) [Endoplasmic Reticulum Membrane]
4. LPA(18:4(6Z,9Z,12Z,15Z)/0:0) + Stearidonoyl-CoA => Coenzyme A + PA(18:4(6Z,9Z,12Z,15Z)/18:4(6Z,9Z,12Z,15Z)); catalysed by 1-acyl-sn-glycerol-3-phosphate acyltransferase beta (Agpat2)
5. Water + PA(18:4(6Z,9Z,12Z,15Z)/18:4(6Z,9Z,12Z,15Z)) => DG(18:4(6Z,9Z,12Z,15Z)/18:4(6Z,9Z,12Z,15Z)/0:0) + Phosphate; catalysed by Phosphatidate phosphatase LPIN1 (Lpin1)
6. DG(18:4(6Z,9Z,12Z,15Z)/18:4(6Z,9Z,12Z,15Z)/0:0) + Docosadienoyl-CoA => Coenzyme A + TG(18:4(6Z,9Z,12Z,15Z)/18:4(6Z,9Z,12Z,15Z)/22:2(13Z,16Z)); catalysed by Diacylglycerol O-acyltransferase 1 (Dgat1)

## Linked pathways
Glycolysis via Dihydroxyacetone phosphate

Pathway: De Novo Triacylglycerol Biosynthesis TG(18:4(6Z,9Z,12Z,15Z)/18:4(6Z,9Z,12Z,15Z)/22:2(13Z,16Z)) (SMP0067274, PW068284)